AGORA2 Enterobacter nov ERR2221249: Pyrimidine catabolism
Organism: Enterobacter nov ERR2221249
14 reactions and 11 genes.

reaction | equation | compartment | EC | gene rule | PMID
BUP2: Beta-Ureidopropionase (D-3-Amino-Isobutanoate Forming) | 3-Ureidoisobutyrate + H2O + 2 H+ -> D-3-Amino-isobutanoate + CO2 + Ammonium | cytosol | - | ERR2221249.contigs.RAST.CDS.2866 or ERR2221249.contigs.RAST.CDS.2930 | -
CSND: Cytosine Deaminase | cytosine + H2O + H+ -> Ammonium + uracil | cytosol | 3.5.4.1 | ERR2221249.contigs.RAST.CDS.2989 or ERR2221249.contigs.RAST.CDS.4360 | -
PYNP2r: Pyrimidine-Nucleoside Phosphorylase (Uracil) | phosphate + Uridine <-> alpha-D-Ribose 1-phosphate + uracil | cytosol | 2.4.2.2, 2.4.2.3 | ERR2221249.contigs.RAST.CDS.1000 | -
DUTPDP: DUTP Diphosphatase | dUTP + H2O -> dUMP + H+ + Diphosphate | cytosol | 3.6.1.-, 3.6.1.23, 3.6.1.9 | ERR2221249.contigs.RAST.CDS.4644 | -
NTD1: 5-Nucleotidase (dUMP) | dUMP + H2O -> Deoxyuridine + phosphate | cytosol | 3.1.3.5, 3.1.3.89 | ERR2221249.contigs.RAST.CDS.5504 or (ERR2221249.contigs.RAST.CDS.2440 or ERR2221249.contigs.RAST.CDS.3212) | -
MCSNAH1r: 5-Methylcytosine aminohydrolase | 5-Methylcytosine + H2O + H+ -> Ammonium + Thymine | cytosol | 3.5.4.1 | ERR2221249.contigs.RAST.CDS.2989 or ERR2221249.contigs.RAST.CDS.4360 | -
TMDPP: Thymidine Phosphorylase | phosphate + Thymidine <-> 2-Deoxy-D-ribose 1-phosphate + Thymine | cytosol | 2.4.2.2, 2.4.2.4 | ERR2221249.contigs.RAST.CDS.4852 | -
NTD2: 5-Nucleotidase (UMP) | H2O + UMP -> phosphate + Uridine | cytosol | 3.1.3.5 | ERR2221249.contigs.RAST.CDS.5504 | -
NTD3: 5-Nucleotidase (dCMP) | dCMP + H2O -> Deoxycytidine + phosphate | cytosol | 3.1.3.5, 3.1.3.89 | ERR2221249.contigs.RAST.CDS.5504 | -
DCYTD: Deoxycytidine Deaminase | Deoxycytidine + H2O + H+ -> Deoxyuridine + Ammonium | cytosol | 3.5.4.5 | ERR2221249.contigs.RAST.CDS.5024 | -
NTD4: 5-Nucleotidase (CMP) | CMP + H2O -> Cytidine + phosphate | cytosol | 3.1.3.5, 3.1.3.91 | ERR2221249.contigs.RAST.CDS.5504 | -
CYTD: Cytidine Deaminase | Cytidine + H2O + H+ -> Ammonium + Uridine | cytosol | 3.5.4.5 | ERR2221249.contigs.RAST.CDS.5024 | -
NTD5: 5-Nucleotidase (dTMP) | dTMP + H2O -> phosphate + Thymidine | cytosol | 3.1.3.35, 3.1.3.5, 3.1.3.89 | ERR2221249.contigs.RAST.CDS.5504 | -
UPPN: B-Ureidopropionase | N-carbamoyl-beta-alaninate + H2O + 2 H+ -> beta-alanine + CO2 + Ammonium | cytosol | 3.5.1.6 | ERR2221249.contigs.RAST.CDS.2866 or ERR2221249.contigs.RAST.CDS.2930 | -